AGORA2 Staphylococcus aureus M0792: Vitamin B12 metabolism
Organism: Staphylococcus aureus M0792
11 reactions and 3 genes.

1. Cobinamide adenyltransferase, EC 2.5.1.17
   ATP + Cobinamide + H+ <=> Adenosyl cobinamide + triphosphate(5-)  (cytosol)
   MetaNetX MNXR81868

2. Adenosyl cobinamide kinase, EC 2.7.1.156
   Adenosyl cobinamide + ATP => Adenosyl cobinamide phosphate + ADP + H+  (cytosol)
   MetaNetX MNXR81559

3. Adenosyl cobinamide phosphate guanyltransferase, EC 2.7.1.156
   Adenosyl cobinamide phosphate + GTP + H+ => Adenosine-GDP-cobinamide + Diphosphate  (cytosol)
   MetaNetX MNXR356

4. Adenosylcobalamin 5-phosphate synthase, EC 3.1.3.73
   Adenosine-GDP-cobinamide + N1-(alpha-D-ribosyl)-5,6-dimethylbenzimidazole => Adenosylcobalamin + GMP + H+  (cytosol)
   MetaNetX MNXR81563

5. cob(I)alamin adenosyltransferase, EC 2.5.1.17
   ATP + Cob(I)alamin + H+ <=> Adenosylcobalamin + triphosphate(5-)  (cytosol)
   MetaNetX MNXR81874

6. Oxygen Independent coproporphyrinogen-III oxidase, EC 1.3.99.22
   2 S-Adenosyl-L-methionine + Coproporphyrinogen III => 2 CO2 + 2 5-Deoxyadenosine + 2 L-methionine + Protoporphyrinogen IX  (cytosol)
   MetaNetX MNXR1273

7. alpha-ribazole 5-phosphate phosphatase, EC 3.1.3.-
   N1-(5-Phospho-alpha-D-ribosyl)-5,6-dimethylbenzimidazole + H2O => phosphate + N1-(alpha-D-ribosyl)-5,6-dimethylbenzimidazole  (cytosol)
   MetaNetX MNXR4671

8. S adenosyl L methionine uroporphyrinogen III C methyltransferase
   S-Adenosyl-L-methionine + Uroporphyrinogen III <=> S-Adenosyl-L-homocysteine + H+ + Precorrin 1  (cytosol)
   Genes: B462_RS16090
   MetaNetX MNXR5475

9. S adenosyl L methionine precorrin 1 C methyltransferase
   S-Adenosyl-L-methionine + Precorrin 1 <=> S-Adenosyl-L-homocysteine + dihydrosirohydrochlorin  (cytosol)
   Genes: B462_RS16090
   MetaNetX MNXR6043

10. sirohydrochlorin dehydrogenase (NAD), EC 1.3.1.76, 2.1.1.107
   dihydrosirohydrochlorin + NAD+ => H+ + NADH + sirohydrochlorin  (cytosol)
   Genes: 1213726.3.2357_2.peg or 1213726.3.2576_1.peg
   MetaNetX MNXR69898

11. sirohydrochlorin ferrochelatase, EC 2.1.1.107, 1.3.1.76, 4.99.1.4
   Fe2+ + sirohydrochlorin => 3 H+ + Siroheme  (cytosol)
   MetaNetX MNXR69900

Genes: B462_RS16090, 1213726.3.2357_2.peg, 1213726.3.2576_1.peg